Purine synthesis in Escherichia coli KTE22
Subsystem of AGORA2 Escherichia coli KTE22, a genome-scale metabolic model of Escherichia coli KTE22, version 2.01. It holds 13 reactions and 14 genes.

- N6-(1,2-Dicarboxyethyl)-AMP <-> AMP + Fumarate in the cytosol. adenylsuccinate lyase (EC 4.3.2.2), encoded by (WP_000423737.1 or WEA_RS19555) or (WEA_RS19555 or WP_000423737.1).
- (S)-2-[5-Amino-1-(5-phospho-D-ribosyl)imidazole-4-carboxamido]succinate <-> 5-Amino-1-(5-Phospho-D-ribosyl)imidazole-4-carboxamide + Fumarate in the cytosol. adenylosuccinate lyase (EC 4.3.2.2), encoded by (WP_000423737.1 or WEA_RS19555) or (WP_000423737.1 or WEA_RS19555).
- 10-Formyltetrahydrofolate + 5-Amino-1-(5-Phospho-D-ribosyl)imidazole-4-carboxamide <-> 5-Formamido-1-(5-phospho-D-ribosyl)imidazole-4-carboxamide + 5,6,7,8-Tetrahydrofolate in the cytosol. Phosphoribosylaminoimidazolecarboxamide Formyltransferase (EC 2.1.2.3), encoded by 1169341.3.4126_12.peg.
- H2O + IMP <-> 5-Formamido-1-(5-phospho-D-ribosyl)imidazole-4-carboxamide in the cytosol. IMP Cyclohydrolase (EC 2.1.2.3, 3.5.4.10), encoded by 1169341.3.4126_12.peg.
- L-glutamine + H2O + 5-Phospho-alpha-D-ribose 1-diphosphate -> L-glutamate + Diphosphate + 5-Phospho-beta-D-ribosylamine in the cytosol. Glutamine Phosphoribosyldiphosphate Amidotransferase (EC 2.4.2.14), encoded by 1169341.3.2198.peg.
- ATP + Glycine + 5-Phospho-beta-D-ribosylamine -> ADP + N1-(5-Phospho-D-ribosyl)glycinamide + H+ + phosphate in the cytosol. phosphoribosylglycinamide synthetase (EC 6.3.4.13), encoded by 1169341.3.4125.peg.
- 10-Formyltetrahydrofolate + N1-(5-Phospho-D-ribosyl)glycinamide -> N2-Formyl-N1-(5-phospho-D-ribosyl)glycinamide + H+ + 5,6,7,8-Tetrahydrofolate in the cytosol. phosphoribosylglycinamide formyltransferase, irreversible (EC 2.1.2.2), encoded by 1169341.3.2405_3.peg.
- ATP + N2-Formyl-N1-(5-phospho-D-ribosyl)glycinamide + L-glutamine + H2O -> ADP + 2-(Formamido)-N1-(5-phospho-D-ribosyl)acetamidine + L-glutamate + H+ + phosphate in the cytosol. Phosphoribosylformylglycinamidine Synthase (EC 6.3.5.3), encoded by 1169341.3.2464_5_6.peg or 1169341.3.2464_5_6.peg.
- ATP + 2-(Formamido)-N1-(5-phospho-D-ribosyl)acetamidine -> ADP + 5-amino-1-(5-phospho-D-ribosyl)imidazole + 2 H+ + phosphate in the cytosol. phosphoribosylaminoimidazole synthase (EC 6.3.3.1), encoded by 1169341.3.2404_8.peg.
- 5-amino-1-(5-phospho-D-ribosyl)imidazole + ATP + Bicarbonate -> 5-amino-1-(5-phospho-D-ribosyl)imidazole-4-carboxylate + ADP + H+ + phosphate in the cytosol. Phosphoribosylaminoimidazole carboxylase (EC 4.1.1.21), encoded by 1169341.3.303_15.peg or 1169341.3.304_22.peg.
- 5-amino-1-(5-phospho-D-ribosyl)imidazole-4-carboxylate + L-aspartate + ATP -> (S)-2-[5-Amino-1-(5-phospho-D-ribosyl)imidazole-4-carboxamido]succinate + ADP + H+ + phosphate in the cytosol. phosphoribosylaminoimidazolesuccinocarboxamide synthase (EC 6.3.2.6), encoded by 1169341.3.2393_10.peg.
- ATP + Formate + N1-(5-Phospho-D-ribosyl)glycinamide -> ADP + N2-Formyl-N1-(5-phospho-D-ribosyl)glycinamide + H+ + phosphate in the cytosol. GAR transformylase-T (EC 2.1.2.-), encoded by WEA_RS16100 or WP_000173466.1.
- ATP + Inosine -> ADP + H+ + IMP in the cytosol. Insosine Kinase (EC 2.7.1.73), encoded by WEA_RS22465.